One subsystem of Path2Models BMID000000140673, a genome-scale metabolic model of Clostridium botulinum (strain Eklund 17B / Type B): 12 reactions and 17 genes.
The model assigns no subsystems; reactions are grouped by the KEGG pathway of their KEGG reaction, so a group may be only a fragment of its pathway. Arrows are two-way because the pipeline did not curate directions.

reaction | equation | compartment | EC | gene rule | PMID
Phenethylamine:oxygen oxidoreductase (deaminating) | H2O + dioxygen + phenylethylamine <=> NH4(+) + hydrogen peroxide + phenylacetaldehyde | intracellular | 1.4.3.21, 1.4.3.22, 1.4.3.4, 1.4.3.6 | CLL_A2339 | -
L-phenylalanine:NAD+ oxidoreductase (deaminating) | H2O + NAD(+) + L-phenylalanine <=> H(+) + NADH(2-) + NH4(+) + keto-phenylpyruvate | intracellular | 1.4.1.20, 1.4.1.9 | CLL_A0792 or CLL_A3292 | -
Phenylacetaldehyde:NAD+ oxidoreductase | H2O + phenylacetaldehyde + NAD(+) <=> 2 H(+) + NADH(2-) + phenylacetate | intracellular | 1.2.1.39, 1.2.1.5 | CLL_A1665 | -
phenylpropanoate:NAD+ delta2-oxidoreductase | H(+) + NADH(2-) + (2E)-3-phenylprop-2-enoate <=> 3-phenylpropionate + NAD(+) | intracellular | 1.3.1.31 | CLL_A1978 | -
(S)-3-hydroxyacyl-CoA:NAD+ oxidoreductase | H(+) + NADH(2-) + 3-oxoadipyl-CoA(5-) <=> 3-hydroxyadipyl-CoA + NAD(+) | intracellular | 1.1.1.157, 1.1.1.35 | CLL_A0377 | -
acetaldehyde:NAD+ oxidoreductase (CoA-acetylating) | H(+) + NADH(2-) + acetyl-CoA(4-) <=> CoA + acetaldehyde + NAD(+) | intracellular | 1.2.1.10 | CLL_A1465 or MetaCyc_GJ4H_1456_MONOMER | -
Phenylethylalcohol:NAD+ oxidoreductase | H(+) + NADH(2-) + phenylacetaldehyde <=> 2-phenylethanol + NAD(+) | intracellular | 1.1.1.1, 1.1.1.90 | MetaCyc_GJ4H_2991_MONOMER or MetaCyc_GJ4H_1437_MONOMER or MetaCyc_GJ4H_1443_MONOMER or MetaCyc_GJ4H_1730_MONOMER | -
Aldehyde:NADP+ oxidoreductase | H2O + phenylacetaldehyde + NADP(+) <=> H(+) + H(+) + phenylacetate + NADPH | intracellular | 1.2.1.39, 1.2.1.5 | CLL_A1665 | -
L-Phenylalanine:oxygen oxidoreductase (deaminating) | H2O + dioxygen + L-phenylalanine <=> NH4(+) + keto-phenylpyruvate + hydrogen peroxide | intracellular | 1.4.3.2 | CLL_A0792 or CLL_A3292 | -
L-Phenylalanine:2-oxoglutarate aminotransferase | 2-oxoglutarate + L-phenylalanine <=> keto-phenylpyruvate + L-glutamate | intracellular | 2.6.1.1, 2.6.1.24, 2.6.1.42, 2.6.1.5, 2.6.1.57, 2.6.1.58, 2.6.1.60, 2.6.1.7, 2.6.1.9 | CLL_A0792 or CLL_A3292 or MetaCyc_GJ4H_823_MONOMER or MetaCyc_GJ4H_3280_MONOMER or MetaCyc_GJ4H_786_MONOMER or MetaCyc_GJ4H_2965_MONOMER | -
L-phenylalanine:pyruvate aminotransferase | pyruvate + L-phenylalanine <=> keto-phenylpyruvate + L-alanine zwitterion | intracellular | 2.6.1.58 | CLL_A0792 or CLL_A3292 | -
L-Phenylalanine:oxygen 2-oxidoreductase (decarboxylating) | dioxygen + L-phenylalanine <=> CO(2) + 2-phenylacetamide | intracellular | 1.11.1.21, 1.11.1.7 | CLL_A1367 | -

Subsystem: Phenylalanine metabolism